# Cardiolipin Biosynthesis CL(20:2(11Z,14Z)/14:0/18:0/16:0) (SMP0228875, PW230609)

Organism: Homo sapiens
Category: Metabolite Pathway / Metabolic

## Summary
Cardiolipin (CL) is an important component of the inner mitochondrial membrane where it constitutes about 20% of the total lipid composition. It is essential for the optimal function of numerous enzymes that are involved in mitochondrial energy metabolism (Wikipedia). Cardiolipin biosynthesis occurs mainly in the mitochondria, but there also exists an alternative synthesis route for CDP-diacylglycerol that takes place in the endoplasmic reticulum. This second route may supplement this pathway. All membrane-localized enzymes are coloured dark green in the image. First, dihydroxyacetone phosphate (or glycerone phosphate) from glycolysis is used by the cytosolic enzyme glycerol-3-phosphate dehydrogenase [NAD(+)] to synthesize sn-glycerol 3-phosphate. Second, the mitochondrial outer membrane enzyme glycerol-3-phosphate acyltransferase esterifies an acyl-group to the sn-1 position of sn-glycerol 3-phosphate to form 1-acyl-sn-glycerol 3-phosphate (lysophosphatidic acid or LPA). Third, the enzyme 1-acyl-sn-glycerol-3-phosphate acyltransferase converts LPA into phosphatidic acid (PA or 1,2-diacyl-sn-glycerol 3-phosphate) by esterifying an acyl-group to the sn-2 position of the glycerol backbone. PA is then transferred to the inner mitochondrial membrane to continue cardiolipin synthesis. Fourth, magnesium-dependent phosphatidate cytidylyltransferase catalyzes the conversion of PA into CDP-diacylglycerol. Fifth, CDP-diacylglycerol--glycerol-3-phosphate 3-phosphatidyltransferase synthesizes phosphatidylglycerophosphate (PGP). Sixth, phosphatidylglycerophosphatase and protein-tyrosine phosphatase dephosphorylates PGP to form phosphatidylglycerol (PG). Last, cardiolipin synthase catalyzes the synthesis of cardiolipin by transferring a phosphatidyl group from a second CDP-diacylglycerol to PG. It requires a divalent metal cation cofactor.

## Proteins
Glycerol-3-phosphate dehydrogenase [NAD(+)], cytoplasmic (GPD1, P21695); 1-Acyl-sn-glycerol-3-phosphate acyltransferase epsilon (AGPAT5, Q9NUQ2); Phosphatidate cytidylyltransferase 2 (CDS2, O95674); CDP-diacylglycerol--glycerol-3-phosphate 3-phosphatidyltransferase, mitochondrial (PGS1, Q32NB8); Phosphatidylglycerophosphatase and protein-tyrosine phosphatase 1 (PTPMT1, Q8WUK0); Cardiolipin synthase (CRLS1, Q9UJA2); Glycerol-3-phosphate acyltransferase

## Genes in the diagram
GPAM

## Metabolites
CDP-DG(18:0/16:0); Coenzyme A; Cytidine monophosphate; Cytidine triphosphate; Dihydroxyacetone phosphate; Eicosadienoyl-CoA; Glycerol 3-phosphate; Hydrogen Ion; LysoPA(20:2(11Z,14Z)/0:0); NAD; NADH; PA(20:2(11Z,14Z)/14:0); PG(16:0/16:0); Phosphate; Pyrophosphate; Tetradecanoyl-CoA ; Water

## Reactions among these elements
1. Dihydroxyacetone phosphate + NADH => Glycerol 3-phosphate + NAD; catalyst: Glycerol-3-phosphate dehydrogenase [NAD(+)], cytoplasmic (GPD1)
2. Eicosadienoyl-CoA + Glycerol 3-phosphate => Coenzyme A + LysoPA(20:2(11Z,14Z)/0:0); catalyst: Glycerol-3-phosphate acyltransferase (GPAM)

## References
PMID 16678169, PMID 21173190, PMID 22409430, PMID 18238778, PMID 24549054, PMID 7772607, PMID 14702039, PMID 17974005